Pathway: Nitrogen cycle - Burkholderia glumae BGR1
KEGG pathway bgl01310
Organism: Burkholderia glumae BGR1 (Prokaryotes > Bacteria > Betaproteobacteria > Burkholderia)
The steps and any description are KEGG's general ones. This genome's genes are matched to them by orthology.
Class: Pathway map

Dissimilatory nitrate reduction, nitrate => ammonia (module M00530, complete in this genome)
Step 1: Nitrate => Nitrite. Nitrite + Acceptor + H2O <=> Nitrate + Reduced acceptor (R00798, EC 1.7.99.-). Catalysed by nitrate reductase / nitrite oxidoreductase, alpha subunit: bglu_2g17390; nitrate reductase / nitrite oxidoreductase, beta subunit: bglu_2g17400; nitrate reductase gamma subunit: bglu_2g17420. Alternatively: Nitrate + Hydroquinone <=> Nitrite + Quinone + H2O (R09497, EC 1.7.5.1). Catalysed by nitrate reductase / nitrite oxidoreductase, alpha subunit: bglu_2g17390; nitrate reductase / nitrite oxidoreductase, beta subunit: bglu_2g17400; nitrate reductase gamma subunit: bglu_2g17420.
Step 2: Nitrite => Ammonia. Ammonia + 3 NAD+ + 2 H2O <=> Nitrite + 3 NADH + 3 H+ (R00787, EC 1.7.1.15). Catalysed by nitrite reductase (NADH) large subunit: bglu_2g10020; nitrite reductase (NADH) small subunit: bglu_2g10030.

Modules complete in this genome
- Dissimilatory nitrate reduction, nitrate => ammonia (M00530)
